One subsystem of SRR9222218.asm1 (Gibbons-Lab/2021_microbiome_course_data), a genome-scale metabolic model of an organism or community that the file does not name: 3 reactions and 2 genes.
The model file names no subsystems; reactions are grouped by the subsystem or pathway that their identifiers have in BiGG, VMH, KEGG or MetaCyc, so a group may be only a fragment of its pathway.

1. Aminoacetaldehyde oxidation
   Aminoacetaldehyde + H2O + NAD+ <=> Glycine + 2 H+ + NADH  (cytosol)
   Genes: k141_6_9

2. Adenosine 5'-phosphosulfate reductase;, EC 1.8.4.10
   Adenosine 5'-phosphosulfate + Reduced thioredoxin => AMP + 2 H+ + Sulfite + Oxidized thioredoxin  (cytosol)
   Genes: k141_118_4

3. Metanesulfonate reductase  NADPH2, EC 1.8.2.2
   Methanethiol + 3 H2O + 3 NADP+ <=> 4 H+ + Methanesulfonate + 3 NADPH  (cytosol)

Subsystem: Sulfur metabolism